Drug metabolism - other enzymes in Alloprevotella tannerae ATCC 51259
Subsystem of 626522.11 (emmamglass/ProbioticsAndWomensHealth), a genome-scale metabolic model of Alloprevotella tannerae ATCC 51259. It holds 9 reactions and 10 genes.
The model file names no subsystems; reactions are grouped by the subsystem or pathway that their identifiers have in BiGG, VMH, KEGG or MetaCyc, so a group may be only a fragment of its pathway.
The model names genes by KEGG entries, such as bvu:BVU_1836. These are probably homologs, not this organism's own genes.

reaction | equation | compartment | EC | gene rule | PMID
rxn11761_c: ATP:5-fluorodeoxyuridine 5'-phosphotransferase | ATP + Floxuridine <=> 5-Fluorodeoxyuridine monophosphate + ADP + H+ | cytosol | 2.7.1.21 | bvu:BVU_1836 or pro:HMPREF0669_01139 | -
rxn11766_c: 6-Methylthiopurine 5'-Monophosphate Ribonucleotide:Diphosphate Phospho-D-Ribosyltransferase | 6-Methylmercaptopurine + PRPP <=> 6-Methylthioinosine-5'-monophosphate + PPi + H+ | cytosol | 2.4.2.8 | bth:BT_4386 | -
rxn11765_c: 6-Thioinosine 5'-Monophosphate:Diphosphate Phospho-D-Ribosyltransferase | Mercaptopurine + PRPP <=> 6-Thioinosine 5'-monophosphate + PPi + H+ | cytosol | 2.4.2.8 | bth:BT_4386 | -
rxn11768_c: 6-thioinosine 5'-monophosphate:NAD+ oxidoreductase | H2O + NAD + 6-Thioinosine 5'-monophosphate <=> 6-Thioxanthine 5'-monophosphate + NADH + H+ | cytosol | 1.1.1.205 | alq:C7Y71_003420 | -
rxn11772_c: 6-Thioxanthine 5'-Monophosphate:L-Glutamine Amido-Ligase (Amp-Forming) | 6-Thioxanthine 5'-monophosphate + H2O + ATP + L-Glutamine <=> 6-Thioguanosine monophosphate + PPi + AMP + L-Glutamate + 3 H+ | cytosol | 6.3.5.2 | bvu:BVU_3587 or chv:CHELV3228_0390 | -
rxn11773_c: 6-Thioguanosine Monophosphate:Diphosphate Phospho-D-Ribosyltransferase | Thioguanine + PRPP <=> PPi + H+ + 6-Thioguanosine monophosphate | cytosol | 2.4.2.8 | bth:BT_4386 | -
rxn11757_c: 5-fluorouridine:phosphate alpha-D-ribosyltransferase | 5-FU + Ribose 1-phosphate => 5-Fluorouridine + Phosphate | cytosol | 2.4.2.3 | alq:C7Y71_001225 | -
rxn11760_c: ATP:5-fluorouridine 5'-phosphotransferase | 5-Fluorouridine + ATP <=> 5-Fluorouridine monophosphate + ADP + H+ | cytosol | 2.7.1.48 | alq:C7Y71_000765 or alq:C7Y71_008060 | -
rxn11749_c: 5'-deoxy-5-fluorocytidine aminohydrolase | 5'-Deoxy-5-fluorocytidine + H2O + H+ <=> Doxifluridine + NH3 | cytosol | 3.5.4.5 | alq:C7Y71_011475 | -

Genes: bvu:BVU_1836, pro:HMPREF0669_01139, bvu:BVU_3587, chv:CHELV3228_0390, bth:BT_4386, alq:C7Y71_000765, alq:C7Y71_008060, alq:C7Y71_003420, alq:C7Y71_001225, alq:C7Y71_011475